Carnobacterium_0 (cgj-tang/MAMBO_MCMC_run): Glycerophospholipid metabolism
Organism: an organism or community that the file does not name
5 reactions and 2 genes.
The model file names no subsystems; reactions are grouped by the subsystem or pathway that their identifiers have in BiGG, VMH, KEGG or MetaCyc, so a group may be only a fragment of its pathway.

1. sn-Glycero-3-phosphoethanolamine glycerophosphohydrolase, EC 3.1.4.2, 3.1.4.46
   H2O + Glycerophosphoethanolamine => Glycerol-3-phosphate + Aminoethanol  (cytosol_0)
   Genes: kb|g.924.peg.890

2. sn-Glycerol-3-phosphate:NADP+ 2-oxidoreductase, EC 1.1.1.94
   NADP + Glycerol-3-phosphate <=> NADPH + H+ + Glycerone-phosphate  (cytosol_0)
   Genes: kb|g.924.peg.1644

3. sn-Glycerol-3-phosphate:NAD+ 2-oxidoreductase, EC 1.1.1.8, 1.1.1.94
   NAD + Glycerol-3-phosphate <=> NADH + H+ + Glycerone-phosphate  (cytosol_0)
   Genes: kb|g.924.peg.1644

4. CTP:sn-glycerol-3-phosphate cytidylyltransferase, EC 2.7.7.39
   CTP + Glycerol-3-phosphate => PPi + CDPglycerol  (cytosol_0)
   Genes: unknown gene

5. sn-Glycero-3-phosphocholine glycerophosphohydrolase, EC 3.1.4.2, 3.1.4.46
   H2O + Glycerophosphocholine => Glycerol-3-phosphate + Choline  (cytosol_0)
   Genes: kb|g.924.peg.890